Phosphatidylethanolamine Biosynthesis PE(18:0/22:2(13Z,16Z)) (SMP0071437, PW072453)

Organism: Mus musculus
Category: Metabolite Pathway / Metabolic
Propagated by homology from PW016094

Description
Phosphatidylethanolamines (PE) are a class of phospholipids that incorporate a phosphoric acid headgroup into a diacylglycerol backbone. They are the second most abundant phospholipid in eukaryotic cell membranes, and contrary to phosphatidylcholine, it is concentrated with phosphatidylserine in the cell membrane's inner leaflet. In the visualization, all enzymes that are dark green in colour are membrane-localized. The first pathway synthesizes phosphatidylethanolamine from ethanolamine via the Kennedy pathway. First, the cytosol-localized enzyme choline/ethanolamine kinase catalyzes the conversion of choline into phosphocholine. Second, choline-phosphate cytidylyltransferase, localized to the endoplasmic reticulum membrane, catalyzes the conversion of phosphocholine to CDP-choline. Last, choline/ethanolaminephosphotransferase catalyzes phosphatidylcholine biosynthesis from CDP-choline. It requires either magnesium or manganese ions as cofactors. Phosphatidylethanolamine is also synthesized from phosphatidylserine at the mitochondrial inner membrane by phosphatidylserine decarboxylase. Phosphatidylserine, itself, is synthesized using a base-exchange reaction with phosphatidylcholine. This reaction is catalyzed by phosphatidylserine synthase which is located in the endoplasmic reticulum membrane.

Proteins
Phosphatidylserine synthase 1 (Ptdss1, Q99LH2); Ethanolamine-phosphate cytidylyltransferase (Pcyt2, Q922E4); Choline kinase alpha (Chka, O54804); Choline/ethanolaminephosphotransferase 1 (Cept1, Q8BGS7); Phosphatidylserine decarboxylase proenzyme, mitochondrial (Pisd, Q8BSF4)

Metabolites
Adenosine diphosphate; Adenosine triphosphate; CDP-Ethanolamine; Carbon dioxide; Choline; Cytidine monophosphate; Cytidine triphosphate; DG(18:0/22:2(13Z,16Z)/0:0); Ethanolamine; Hydrogen Ion; L-Serine; O-Phosphoethanolamine; PC(18:0/22:2(13Z,16Z)); PE(18:0/22:2(13Z,16Z)); PS(18:0/22:2(13Z,16Z)); Pyrophosphate

Reactions
1. PC(18:0/22:2(13Z,16Z)) + L-Serine => PS(18:0/22:2(13Z,16Z)) + Choline; catalysed by Phosphatidylserine synthase 1 (Ptdss1); EC 2.7.8.-
2. Transport: PS(18:0/22:2(13Z,16Z)) [Endoplasmic Reticulum Membrane] => PS(18:0/22:2(13Z,16Z)) [Mitochondrial Inner Membrane]
3. PS(18:0/22:2(13Z,16Z)) => PE(18:0/22:2(13Z,16Z)) + Carbon dioxide; catalysed by Phosphatidylserine decarboxylase proenzyme, mitochondrial (Pisd)
4. Transport: PE(18:0/22:2(13Z,16Z)) [Endoplasmic Reticulum Membrane] => PE(18:0/22:2(13Z,16Z)) [Mitochondrial Inner Membrane]
5. Ethanolamine + Adenosine triphosphate => Adenosine diphosphate + Hydrogen Ion + O-Phosphoethanolamine; catalysed by Choline kinase alpha (Chka); EC 2.7.1.82
6. Cytidine triphosphate + O-Phosphoethanolamine => CDP-Ethanolamine + Pyrophosphate; catalysed by Ethanolamine-phosphate cytidylyltransferase (Pcyt2); EC 2.7.7.14
7. CDP-Ethanolamine + DG(18:0/22:2(13Z,16Z)/0:0) => Cytidine monophosphate + PE(18:0/22:2(13Z,16Z)); catalysed by Choline/ethanolaminephosphotransferase 1 (Cept1)

Linked pathways
Phosphatidylcholine Biosynthesis via PC(18:0/22:2(13Z,16Z))

References
PMID 19468303, PMID 15489334, PMID 15161093, PMID 21183079, PMID 10432300, PMID 16141072, PMID 6862014